One subsystem of blankName (saracardoso/Metabolic_Models), a genome-scale metabolic model of Homo sapiens: 4034 reactions and 586 genes (part 12 of 21).

2061. MAR02104
   17beta-estradiol-2,3-quinone [cytosol] ⇌ 17beta-estradiol-2,3-quinone [peroxisome]

2062. MAR02407
   (6Z,9Z,12Z,15Z,18Z)-tetracosapentaenoyl-CoA [cytosol] ⇌ (6Z,9Z,12Z,15Z,18Z)-tetracosapentaenoyl-CoA [peroxisome]
   Genes: ABCD1

2063. MAR02509
   (6Z,9Z,12Z,15Z,18Z,21Z)-tetracosahexaenoyl-CoA [cytosol] ⇌ (6Z,9Z,12Z,15Z,18Z,21Z)-tetracosahexaenoyl-CoA [peroxisome]
   Genes: ABCD1

2064. MAR02547
   5-oxo-EPE [cytosol] ⇌ 5-oxo-EPE [peroxisome]

2065. MAR03008
   ATP [cytosol] + H2O [cytosol] + propanoyl-CoA [cytosol] → ADP [cytosol] + H+ [cytosol] + Pi [cytosol] + propanoyl-CoA [peroxisome]
   Genes: IDH3G or PDZD4 or ABCD1 or SLC6A8 or PNCK or DUSP9 or SSR4 or SRPK3 or BCAP31 or PLXNB3 or L1CAM
   Evidence: PMID 18619829 Closed in the default model.

2066. MAR05362
   propanoyl-CoA [cytosol] ⇌ propanoyl-CoA [peroxisome]

2067. MAR03017
   (13Z)-eicosenoyl-CoA [cytosol] + ATP [cytosol] + H2O [cytosol] → (13Z)-eicosenoyl-CoA [peroxisome] + ADP [cytosol] + H+ [cytosol] + Pi [cytosol]
   Genes: IDH3G or PDZD4 or ABCD1 or SLC6A8 or PNCK or DUSP9 or SSR4 or SRPK3 or BCAP31 or PLXNB3 or L1CAM
   Evidence: PMID 18619829

2068. MAR03018
   tricosanoyl-CoA [cytosol] ⇌ tricosanoyl-CoA [peroxisome]
   Genes: ABCD1

2069. MAR03020
   (15Z)-tetracosenoyl-CoA [cytosol] → (15Z)-tetracosenoyl-CoA [peroxisome]
   Genes: ABCD1

2070. MAR03021
   12,15,18,21-tetracosatetraenoyl-CoA [cytosol] ⇌ 12,15,18,21-tetracosatetraenoyl-CoA [peroxisome]
   Genes: ABCD1

2071. MAR03022
   hexacosanoyl-CoA [cytosol] ⇌ hexacosanoyl-CoA [peroxisome]
   Genes: ABCD1
   Evidence: PMID 18757502

2072. MAR03023
   hexacosenoyl-CoA [cytosol] → hexacosenoyl-CoA [peroxisome]
   Genes: ABCD1

2073. MAR03024
   (9Z,12Z,15Z,18Z,21Z)-tetracosapentaenoyl-CoA [cytosol] ⇌ (9Z,12Z,15Z,18Z,21Z)-tetracosapentaenoyl-CoA [peroxisome]
   Genes: ABCD1

2074. MAR03025
   (9Z,12Z,15Z,18Z)-tetracosatetraenoyl-CoA [cytosol] ⇌ (9Z,12Z,15Z,18Z)-tetracosatetraenoyl-CoA [peroxisome]
   Genes: ABCD1

2075. MAR03473
   AMP [peroxisome] + ATP [cytosol] → AMP [cytosol] + ATP [peroxisome]
   Genes: SLC25A17
   Evidence: PMID 16756494, 9874197, 12445829, 14598172, 18406340, 9759482

2076. MAR03947
   H2O2 [cytosol] ⇌ H2O2 [peroxisome]

2077. MAR03948
   isopentenyl-pPP [cytosol] ⇌ isopentenyl-pPP [peroxisome]

2078. MAR04469
   hydroxypyruvate [cytosol] → hydroxypyruvate [peroxisome] Closed in the default model.

2079. MAR04890
   H2O [cytosol] → H2O [peroxisome]
   Evidence: PMID 3888072, 4684694 Closed in the default model.

2080. MAR04900
   O2 [cytosol] ⇌ O2 [peroxisome]

2081. MAR04908
   ADP [cytosol] + ATP [peroxisome] ⇌ ADP [peroxisome] + ATP [cytosol]
   Genes: NME1-NME2 or NME3 or NME4 or NME5 or NME7 or AK9 or NME6 or NME1 or NME2
   Evidence: PMID 1459, 18406340, 8132483, 14598172

2082. MAR04915
   CoA [cytosol] ⇌ CoA [peroxisome]
   Evidence: PMID 14598172

2083. MAR04924
   CO2 [cytosol] ⇌ CO2 [peroxisome]
   Evidence: PMID 3888072, 911815

2084. MAR04945
   formyl-CoA [cytosol] ⇌ formyl-CoA [peroxisome]
   Evidence: PMID 11300510, 16171773, 18288723, 3768436, 911815

2085. MAR05344
   H+ [cytosol] + Pi [cytosol] ⇌ H+ [peroxisome] + Pi [peroxisome]
   Evidence: PMID 8691743

2086. MAR05346
   PPi [cytosol] ⇌ PPi [peroxisome]
   Evidence: PMID 3031070, 6253473

2087. MAR05453
   Na+ [cytosol] ⇌ Na+ [peroxisome]

2088. MAR07590
   acylglycerone-phosphate [cytosol] ⇌ acylglycerone-phosphate [peroxisome]

2089. MAR07596
   alkyl-glycerone-3-phosphate [cytosol] ⇌ alkyl-glycerone-3-phosphate [peroxisome]

2090. MAR07707
   glyoxalate [cytosol] → glyoxalate [peroxisome] Closed in the default model.

2091. MAR07771
   NAD+ [peroxisome] → NAD+ [cytosol] Closed in the default model.

2092. MAR07775
   NADH [cytosol] → NADH [peroxisome] Closed in the default model.

2093. MAR07777
   NADP+ [peroxisome] → NADP+ [cytosol]

2094. MAR07779
   NADPH [cytosol] → NADPH [peroxisome]

2095. MAR07782
   ADP [cytosol] → ADP [peroxisome] Closed in the default model.

2096. MAR07783
   AMP [cytosol] → AMP [peroxisome] Closed in the default model.

2097. MAR07785
   ATP [cytosol] → ATP [peroxisome] Closed in the default model.

2098. MAR07788
   FADH2 [cytosol] → FADH2 [peroxisome] Closed in the default model.

2099. MAR07790
   FAD [cytosol] → FAD [peroxisome] Closed in the default model.

2100. MAR08020
   1-piperideine-6-carboxylate [cytosol] → 1-piperideine-6-carboxylate [peroxisome] Closed in the default model.

2101. MAR08359
   acetaldehyde [cytosol] ⇌ acetaldehyde [peroxisome]

2102. MAR08414
   O2- [cytosol] ⇌ O2- [peroxisome]

2103. MAR08754
   hypoxanthine [cytosol] → hypoxanthine [peroxisome] Closed in the default model.

2104. MAR08756
   ethanol [cytosol] ⇌ ethanol [peroxisome]

2105. MAR08860
   urate [peroxisome] → urate [cytosol] Closed in the default model.

2106. MAR08926
   NH3 [cytosol] ⇌ NH3 [peroxisome]

2107. MAR09181
   D-arginine [cytosol] ⇌ D-arginine [peroxisome]

2108. MAR09680
   OAA [peroxisome] ⇌ OAA [cytosol]

2109. Transport of Oxaloacetate, Proton Symport
   H+ [cytosol] + OAA [cytosol] → H+ [extracellular] + OAA [extracellular]
   Evidence: PMID 10722937 Closed in the default model.

2110. MAR01090
   acetyl-CoA [cytosol] ⇌ acetyl-CoA [nucleus]

2111. MAR01095
   H+ [cytosol] ⇌ H+ [nucleus]

2112. MAR04274
   deamido-NAD [cytosol] → deamido-NAD [nucleus] Closed in the default model.

2113. MAR04277
   NH3 [cytosol] → NH3 [nucleus] Closed in the default model.

2114. MAR04535
   CMP-N-acetylneuraminate [cytosol] ⇌ CMP-N-acetylneuraminate [nucleus]
   Genes: SLC35A1

2115. MAR04893
   H2O [cytosol] ⇌ H2O [nucleus]

2116. MAR04904
   O2 [cytosol] ⇌ O2 [nucleus]

2117. MAR04916
   CoA [cytosol] ⇌ CoA [nucleus]
   Evidence: PMID 14598172

2118. MAR05422
   PPi [cytosol] → PPi [nucleus] Closed in the default model.

2119. MAR05423
   CTP [cytosol] ⇌ CTP [nucleus]

2120. MAR06617
   thioredoxin [cytosol] ⇌ thioredoxin [nucleus]

2121. MAR06619
   oxidized thioredoxin [cytosol] ⇌ oxidized thioredoxin [nucleus]

2122. MAR07653
   5-pp-inspP5 [cytosol] → 5-pp-inspP5 [nucleus] Closed in the default model.

2123. MAR07664
   biocytin [cytosol] ⇌ biocytin [nucleus]

2124. MAR07712
   AMP [cytosol] → AMP [nucleus] Closed in the default model.

2125. MAR07763
   H2O2 [cytosol] ⇌ H2O2 [nucleus]

2126. MAR07764
   Pi [cytosol] ⇌ Pi [nucleus]

2127. MAR07765
   SAM [cytosol] ⇌ SAM [nucleus]

2128. MAR07767
   SAH [cytosol] ⇌ SAH [nucleus]

2129. MAR07773
   NAD+ [cytosol] → NAD+ [nucleus] Closed in the default model.

2130. MAR07786
   ATP [cytosol] → ATP [nucleus] Closed in the default model.

2131. MAR07792
   GTP [cytosol] ⇌ GTP [nucleus]

2132. MAR07795
   ITP [cytosol] → ITP [nucleus] Closed in the default model.

2133. MAR07796
   UTP [cytosol] ⇌ UTP [nucleus]
   Genes: (NUP160 and NUP133 and NUP37 and NUP98 and NUP107 and NUP43 and NUP85) or NUP50 or NUP188 or NUP93 or NUP88 or NUP155 or NUP153 or NUP214 or NUP210 or NUP42 or NUP54 or NUP58 or NUP210L or RANBP2 or NUP205 or NUP35 or NUP62CL or NUP62 or LENG9

2134. MAR07855
   dITP [cytosol] → dITP [nucleus] Closed in the default model.

2135. MAR07857
   dTTP [cytosol] → dTTP [nucleus] Closed in the default model.

2136. MAR07860
   dCTP [cytosol] ⇌ dCTP [nucleus]

2137. MAR07877
   dIDP [cytosol] → dIDP [nucleus] Closed in the default model.

2138. MAR08028
   [protein]-N6,N6,N6-trimethyl-L-lysine [nucleus] → [protein]-N6,N6,N6-trimethyl-L-lysine [endoplasmic reticulum]

2139. MAR08082
   cGMP [cytosol] → cGMP [nucleus] Closed in the default model.

2140. MAR08412
   O2- [cytosol] ⇌ O2- [nucleus]

2141. MAR08639
   DNA [cytosol] ⇌ DNA [nucleus]
   Genes: NUP160 and TPR and NDC1 and NUP133 and NUP37 and SEH1L and NUP50 and AAAS and NUP188 and RAE1 and NUP93 and NUP88 and NUP98 and NUP107 and NUP155 and GLE1 and NUP43 and NUP153 and NUP85 and NUP214 and NUP210 and NUP42 and NUP54 and NUP58 and RANBP2 and AHCTF1 and NUP205 and SEC13 and DDX19B and NUP35 and POM121 and NUP62

2142. MAR08789
   nicotinamide D-ribonucleotide [cytosol] → nicotinamide D-ribonucleotide [nucleus] Closed in the default model.

2143. MAR08837
   phosphatidylinositol-4,5-bisphosphate [cytosol] → phosphatidylinositol-4,5-bisphosphate [nucleus] Closed in the default model.

2144. MAR08838
   1-phosphatidyl-1D-myo-inositol-4-phosphate [cytosol] → 1-phosphatidyl-1D-myo-inositol-4-phosphate [nucleus] Closed in the default model.

2145. MAR08839
   1D-myo-inositol-1,3,4,5,6-pentakisphosphate [cytosol] → 1D-myo-inositol-1,3,4,5,6-pentakisphosphate [nucleus] Closed in the default model.

2146. MAR08840
   1D-myo-inositol-1,3,4,6-tetrakisphosphate [cytosol] → 1D-myo-inositol-1,3,4,6-tetrakisphosphate [nucleus] Closed in the default model.

2147. MAR08841
   1D-myo-inositol-1,4-bisphosphate [cytosol] → 1D-myo-inositol-1,4-bisphosphate [nucleus] Closed in the default model.

2148. MAR08842
   inositol-1-phosphate [cytosol] → inositol-1-phosphate [nucleus] Closed in the default model.

2149. MAR08843
   myo-inositol-hexakisphosphate [cytosol] → myo-inositol-hexakisphosphate [nucleus] Closed in the default model.

2150. MAR08844
   1D-myo-inositol-bisdiphosphate-tetrakisphosphate [cytosol] → 1D-myo-inositol-bisdiphosphate-tetrakisphosphate [nucleus] Closed in the default model.

2151. MAR08845
   triphosphate [cytosol] ⇌ triphosphate [nucleus]

2152. MAR08909
   IDP [cytosol] → IDP [nucleus] Closed in the default model.

2153. MAR09673
   tetrahydrobiopterin [nucleus] ⇌ tetrahydrobiopterin [cytosol]

2154. Transport of 5,6,7,8-Tetrahydrobiopterin
   tetrahydrobiopterin [cytosol] ⇌ tetrahydrobiopterin [extracellular]
   Evidence: PMID 24870542

2155. MAR09674
   1,2-diacylglycerol-LD-TAG pool [nucleus] → 1,2-diacylglycerol-LD-TAG pool [cytosol] Closed in the default model.

2156. Diacylglycerol Transport, EC 2.7.1.107
   1,2-diacylglycerol-LD-TAG pool [extracellular] ⇌ 1,2-diacylglycerol-LD-TAG pool [cytosol]

2157. MAR00769
   glucosylceramide pool [cytosol] → glucosylceramide pool [lysosome] Closed in the default model.

2158. MAR00791
   D-galactosyl-N-acylsphingosine [cytosol] → D-galactosyl-N-acylsphingosine [lysosome] Closed in the default model.

2159. MAR00796
   SM pool [cytosol] ⇌ SM pool [lysosome]

2160. MAR05249
   SM pool [lysosome] → SM pool [endoplasmic reticulum] Closed in the default model.

2161. MAR00798
   sphingosine [cytosol] ⇌ sphingosine [lysosome]

2162. MAR00802
   globotriaosylceramide [cytosol] ⇌ globotriaosylceramide [lysosome]

2163. MAR00831
   GM1 [cytosol] → GM1 [lysosome] Closed in the default model.

2164. MAR00913
   psychosine [cytosol] ⇌ psychosine [lysosome]

2165. MAR00929
   PAPS [cytosol] → PAPS [lysosome] Closed in the default model.

2166. MAR02087
   4-hydroxy-17beta-estradiol [cytosol] ⇌ 4-hydroxy-17beta-estradiol [lysosome]

2167. MAR02090
   17beta-estradiol-3,4-semiquinone [cytosol] ⇌ 17beta-estradiol-3,4-semiquinone [lysosome]

2168. MAR02101
   17beta-estradiol-2,3-semiquinone [cytosol] ⇌ 17beta-estradiol-2,3-semiquinone [lysosome]

2169. MAR03987
   chitobiose [extracellular] → chitobiose [lysosome]
   Evidence: PMID 17267599

2170. MAR04887
   H2O [cytosol] → H2O [lysosome]
   Evidence: PMID 3888072, 4684694

2171. MAR04907
   ADP [lysosome] + ATP [cytosol] → ADP [cytosol] + ATP [lysosome]
   Genes: NME1-NME2 or NME3 or NME4 or NME5 or NME7 or AK9 or NME6 or NME1 or NME2
   Evidence: PMID 1459, 18406340, 8132483, 14598172

2172. MAR04962
   N-acetylglucosamine [lysosome] → N-acetylglucosamine [cytosol]
   Evidence: PMID 3988731, 6706970, 7050120

2173. MAR04960
   N-acetylglucosamine [cytosol] → N-acetylglucosamine [endoplasmic reticulum]
   Evidence: PMID 3988731, 6706970, 7050120 Closed in the default model.

2174. MAR05047
   Pi [lysosome] → Pi [cytosol]
   Genes: SLC25A19
   Evidence: PMID 8691743

2175. MAR05048
   arginine [lysosome] → arginine [cytosol]
   Genes: SLC36A1
   Evidence: PMID 17466261, 7718542, 10049700, 10072483, 10391915, 10574970, 11004451, 11311135, 11389679, 11557028, 11564694, 11742812, 11827462, 12117417, 12824232, 14574404, 14770310, 7690540, 9751058, 9759917, 12883891, 16288981, 1904693, 4424190, 6432599, 9868191, 15465786, 16082501

2176. MAR05049
   asparagine [lysosome] → asparagine [cytosol]
   Genes: SLC36A1
   Evidence: PMID 11452978

2177. MAR05050
   aspartate [lysosome] → aspartate [cytosol]
   Genes: SLC36A1

2178. MAR05051
   cysteine [lysosome] → cysteine [cytosol]
   Genes: SLC36A1
   Evidence: PMID 911815

2179. MAR05052
   glutamine [lysosome] → glutamine [cytosol]
   Genes: SLC36A1
   Evidence: PMID 11311135, 11742806, 15280038, 16785209, 9829974

2180. MAR05053
   glycine [lysosome] → glycine [cytosol]
   Genes: SLC36A1
   Evidence: PMID 16171773, 911815 Closed in the default model.

2181. MAR05054
   histidine [lysosome] → histidine [cytosol]
   Genes: SLC36A1
   Evidence: PMID 14770310, 11004451, 15465786, 16082501, 17466261, 7718542, 10049700, 10072483, 10391915, 10574970, 11311135, 11389679, 11557028, 11564694, 11742812, 11827462, 12117417, 12824232, 14574404, 7690540, 9751058, 9759917, 12883891, 16288981, 1904693, 4424190, 6432599, 9868191 Closed in the default model.

2182. MAR05055
   leucine [lysosome] → leucine [cytosol]
   Genes: SLC36A1
   Evidence: PMID 911815, 12930836, 16288981

2183. MAR05056
   lysine [lysosome] → lysine [cytosol]
   Genes: SLC36A1
   Evidence: PMID 17466261, 7718542, 10049700, 10072483, 10391915, 10574970, 11004451, 11311135, 11389679, 11557028, 11564694, 11742812, 11827462, 12117417, 12824232, 14574404, 14770310, 7690540, 9751058, 9759917, 12883891, 16288981, 1904693, 4424190, 6432599, 9868191, 15465786, 16082501

2184. MAR05057
   methionine [lysosome] → methionine [cytosol]
   Genes: SLC36A1
   Evidence: PMID 12930836, 16288981, 911815, 10049700, 10574970, 11389679, 11557028, 11564694, 12824232, 14574404

2185. MAR05058
   phenylalanine [lysosome] → phenylalanine [cytosol]
   Genes: SLC36A1
   Evidence: PMID 10049700, 10574970, 11389679, 11557028, 11564694, 12824232, 14574404

2186. MAR05059
   proline [lysosome] → proline [cytosol]
   Genes: SLC36A1
   Evidence: PMID 11004451, 911815 Closed in the default model.

2187. MAR05060
   serine [lysosome] → serine [cytosol]
   Genes: SLC36A1
   Evidence: PMID 11004451, 911815

2188. MAR05061
   tryptophan [lysosome] → tryptophan [cytosol]
   Genes: SLC36A1

2189. MAR05062
   tyrosine [lysosome] → tyrosine [cytosol]
   Genes: OCA2 or SLC36A1
   Evidence: PMID 12930836, 16288981, 911815, 10049700, 10574970, 11389679, 11557028, 11564694, 12824232, 14574404

2190. MAR05063
   valine [lysosome] → valine [cytosol]
   Genes: SLC36A1

2191. MAR05064
   alanine [lysosome] → alanine [cytosol]
   Genes: SLC36A1
   Evidence: PMID 4684694, 911815 Closed in the default model.

2192. MAR05065
   isoleucine [lysosome] → isoleucine [cytosol]
   Genes: SLC36A1
   Evidence: PMID 11004451, 11078698, 11311135, 11742806, 16785209, 911815

2193. MAR05066
   threonine [lysosome] → threonine [cytosol]
   Genes: SLC36A1
   Evidence: PMID 911815

2194. MAR05067
   glutamate [lysosome] → glutamate [cytosol]
   Genes: SLC36A1

2195. MAR05226
   GM2A [cytosol] → GM2A [lysosome] Closed in the default model.

2196. MAR05228
   apocytochrome-C [cytosol] → apocytochrome-C [lysosome] Closed in the default model.

2197. MAR05230
   LPL [cytosol] → LPL [lysosome] Closed in the default model.

2198. MAR07199
   [protein]-L-serine [cytosol] → [protein]-L-serine [lysosome] Closed in the default model.

2199. MAR07198
   [protein]-L-serine [lysosome] ⇌ [protein]-L-serine [endoplasmic reticulum]

2200. MAR07432
   [protein]-L-serine [Golgi apparatus] ⇌ [protein]-L-serine [lysosome]

2201. MAR07252
   D-xylose [lysosome] → D-xylose [cytosol]

2202. MAR08867
   D-xylose [cytosol] ⇌ D-xylose [extracellular]
   Genes: SLC2A3

2203. MAR07283
   [protein]-L-asparagine [cytosol] → [protein]-L-asparagine [lysosome] Closed in the default model.

2204. MAR07284
   [protein]-L-asparagine [lysosome] ⇌ [protein]-L-asparagine [endoplasmic reticulum]

2205. MAR07430
   mannose [lysosome] → mannose [cytosol]

2206. MAR04973
   mannose [cytosol] ⇌ mannose [extracellular]
   Genes: SLC2A3 or SLC2A1 or SLC2A2
   Evidence: PMID 12750891

2207. MAR04975
   mannose [extracellular] + Na+ [extracellular] → mannose [cytosol] + Na+ [cytosol]
   Genes: SLC5A9 Closed in the default model.

2208. MAR07470
   UDP-N-acetyl-D-galactosamine [cytosol] ⇌ UDP-N-acetyl-D-galactosamine [lysosome]

2209. MAR07711
   AMP [cytosol] → AMP [lysosome] Closed in the default model.

2210. MAR07720
   CMP [cytosol] → CMP [lysosome] Closed in the default model.

2211. MAR07724
   dTMP [cytosol] → dTMP [lysosome] Closed in the default model.

2212. MAR07730
   CoA [cytosol] → CoA [lysosome] Closed in the default model.

2213. MAR07732
   dephospho-CoA [cytosol] → dephospho-CoA [lysosome] Closed in the default model.

2214. MAR07762
   H2O2 [cytosol] → H2O2 [lysosome] Closed in the default model.

2215. MAR07799
   ATP [cytosol] + 3 H+ [cytosol] + H2O [cytosol] → ADP [cytosol] + 4 H+ [lysosome] + Pi [cytosol]
   Genes: ATP6V0A1 or ATP6V1H or ATP6AP1 or ATP6V0A4 or TCIRG1 or ATP6V0B or ATP6V0D2 or ATP6V0D1 or ATP6V0A2 or ATP6V0C Closed in the default model.

2216. MAR07907
   de-Fuc form of PA6 [extracellular] → de-Fuc form of PA6 [lysosome] Closed in the default model.

2217. MAR07927
   10-formyl-THF [cytosol] ⇌ 10-formyl-THF [lysosome]

2218. MAR08118
   pentaglutamyl-folate(DHF) [cytosol] → pentaglutamyl-folate(DHF) [lysosome] Closed in the default model.

2219. MAR08131
   dihydrofolate [cytosol] ⇌ dihydrofolate [lysosome]

2220. MAR08196
   beta-GalNAc-globoside [cytosol] → beta-GalNAc-globoside [lysosome] Closed in the default model.

2221. MAR08200
   alpha-GalNAc-globoside [cytosol] ⇌ alpha-GalNAc-globoside [lysosome]

2222. MAR08203
   globoside [cytosol] → globoside [lysosome] Closed in the default model.

2223. MAR08208
   sulfatide galactocerebroside [cytosol] ⇌ sulfatide galactocerebroside [lysosome]

2224. MAR08216
   digalactosylceramide [cytosol] ⇌ digalactosylceramide [lysosome]

2225. MAR08370
   N-acetylgalactosamine [lysosome] → N-acetylgalactosamine [cytosol]

2226. MAR08193
   N-acetylgalactosamine [cytosol] → N-acetylgalactosamine [Golgi apparatus] Closed in the default model.

2227. N-Acetylgalactosamine Export
   N-acetylgalactosamine [cytosol] → N-acetylgalactosamine [extracellular]
   Evidence: PMID 25901891 Closed in the default model.

2228. MAR08588
   maltose [cytosol] → maltose [lysosome] Closed in the default model.

2229. MAR08590
   maltotriose [cytosol] ⇌ maltotriose [lysosome]

2230. MAR08753
   methanol [cytosol] → methanol [lysosome] Closed in the default model.

2231. MAR08765
   galactose [lysosome] → galactose [cytosol]

2232. MAR04858
   galactose [cytosol] → galactose [extracellular]
   Genes: SLC2A3 or SLC2A1 or SLC2A8 or SLC2A2 or SLC2A10
   Evidence: PMID 11780753, 11882499, 12750891, 16669350, 1701966, 3399500 Closed in the default model.

2233. MAR08876
   galactose [extracellular] + Na+ [extracellular] → galactose [cytosol] + Na+ [cytosol]
   Genes: SLC5A9 Closed in the default model.

2234. D-Galactose Transport via Proton Symport, EC 2.4.1.92
   galactose [extracellular] + 2 H+ [extracellular] ⇌ galactose [cytosol] + 2 H+ [cytosol]
   Genes: SLC5A1
   Evidence: PMID 11024018, 11034615, 12748858, 2490366, 8063771

2235. MAR08877
   galactose [extracellular] + 2 Na+ [extracellular] → galactose [cytosol] + 2 Na+ [cytosol]
   Genes: SLC5A1 Closed in the default model.

2236. Transport of D-Galactose from Extracellular Space to Cytosol of Mucosal Cells in Small Intestine
   ATP [cytosol] + galactose [extracellular] + H2O [cytosol] + 2 Na+ [extracellular] → ADP [cytosol] + galactose [cytosol] + H+ [cytosol] + 2 Na+ [cytosol] + Pi [cytosol]
   Genes: SLC5A1
   Evidence: PMID 20522896, 14642859 Closed in the default model.

2237. MAR08858
   UDP [cytosol] ⇌ UDP [lysosome]

2238. MAR08875
   6-deoxy-L-galactose [lysosome] → 6-deoxy-L-galactose [cytosol]

2239. MAR08885
   glucose [lysosome] → glucose [cytosol]

2240. MAR05029
   glucose [cytosol] → glucose [extracellular]
   Genes: SLC2A3 or SLC2A9 or SLC2A1 or SLC2A11 or SLC2A8 or SLC5A2 or SLC2A5 or SLC2A12 or SLC2A6 or SLC2A2 or SLC2A14 or SLC2A4 or SLC2A7 or SLC2A10
   Evidence: PMID 11780753, 11780754, 11882499, 16314530, 16669350, 9770484 Closed in the default model.

2241. MAR05450
   glucose [extracellular] + Na+ [extracellular] → glucose [cytosol] + Na+ [cytosol]
   Genes: SLC5A9 or SLC5A2 or SLC5A12 or SLC5A10 or SLC5A11
   Evidence: PMID 12748858 Closed in the default model.

2242. MAR07675
   glucose [cytosol] ⇌ glucose [Golgi apparatus]
   Genes: SLC2A1

2243. MAR05027
   glucose [cytosol] ⇌ glucose [endoplasmic reticulum]
   Genes: SLC2A1
   Evidence: PMID 11780753, 11780754, 11882499, 16314530, 16669350, 9770484

2244. Glucose Transport via Membrane Vesicle, EC 3.2.1.31
   glucose [endoplasmic reticulum] → glucose [extracellular]
   Evidence: PMID 11882499 Closed in the default model.

2245. MAR08884
   glucose [extracellular] + 2 Na+ [extracellular] → glucose [cytosol] + 2 Na+ [cytosol]
   Genes: SLC5A1 Closed in the default model.

2246. Transport of D-Glucose  via Proton Symport, EC 3.2.1.50
   glucose [extracellular] + 2 H+ [extracellular] ⇌ glucose [cytosol] + 2 H+ [cytosol]
   Genes: SLC5A1
   Evidence: PMID 11024018, 11034615, 12748858, 2490366, 8063771

2247. Transport of D-Glucose from Extracellular Space to Cytosol of Mucosal Cells in Small Intestine
   ATP [cytosol] + glucose [extracellular] + H2O [cytosol] + 2 Na+ [extracellular] → ADP [cytosol] + glucose [cytosol] + H+ [cytosol] + 2 Na+ [cytosol] + Pi [cytosol]
   Genes: SLC5A1
   Evidence: PMID 20522896, 14642859 Closed in the default model.

2248. MAR08908
   H+ [cytosol] + L-iduronic acid [cytosol] ⇌ H+ [lysosome] + L-iduronic acid [lysosome]
   Genes: SLC17A5

2249. MAR09672
   fatty acid pool [lysosome] → fatty acid pool [cytosol]

2250. MAR08720
   fatty acid pool [cytosol] → fatty acid pool [extracellular] Closed in the default model.

2251. fatty acid pool transport (Cytosol to Peroxisome)
   fatty acid pool [cytosol] ⇌ fatty acid pool [peroxisome]

2252. MAR00612
   CDP-diacylglycerol-LD-PI pool [lysosome] → CDP-diacylglycerol-LD-PI pool [endoplasmic reticulum]

2253. MAR04961
   N-acetylglucosamine [lysosome] → N-acetylglucosamine [endoplasmic reticulum]
   Evidence: PMID 3988731, 6706970, 7050120 Closed in the default model.

2254. MAR05250
   PI pool [lysosome] → PI pool [endoplasmic reticulum]

2255. MAR00467
   PI pool [cytosol] ⇌ PI pool [endoplasmic reticulum]

2256. MAR05251
   PC-LD pool [lysosome] → PC-LD pool [endoplasmic reticulum]

2257. MAR00461
   PC-LD pool [cytosol] ⇌ PC-LD pool [endoplasmic reticulum]
   Genes: PCTP

2258. MAR05252
   PE-LD pool [lysosome] → PE-LD pool [endoplasmic reticulum]

2259. Transport of Lysophosphatidylethanolamine
   2 PE-LD pool [cytosol] ⇌ 2 PE-LD pool [endoplasmic reticulum]
   Genes: FABP1
   Evidence: PMID 9555061, 18511927, 9054409, 9082452, 19019918

2260. MAR05253
   PS-LD pool [lysosome] → PS-LD pool [endoplasmic reticulum]

2261. MAR00466
   PS-LD pool [cytosol] ⇌ PS-LD pool [endoplasmic reticulum]

2262. MAR05255
   2-lysolecithin pool [lysosome] → 2-lysolecithin pool [endoplasmic reticulum]

2263. MAR00462
   2-lysolecithin pool [cytosol] ⇌ 2-lysolecithin pool [endoplasmic reticulum]

2264. MAR09738
   (10Z)-heptadecenoic acid [lysosome] → (10Z)-heptadecenoic acid [cytosol] Closed in the default model.

2265. MAR09739
   (11Z,14Z)-eicosadienoic acid [lysosome] → (11Z,14Z)-eicosadienoic acid [cytosol] Closed in the default model.

2266. MAR09740
   (11Z,14Z,17Z)-eicosatrienoic acid [lysosome] → (11Z,14Z,17Z)-eicosatrienoic acid [cytosol] Closed in the default model.

2267. MAR09741
   (13Z)-eicosenoic acid [lysosome] → (13Z)-eicosenoic acid [cytosol] Closed in the default model.

2268. MAR09742
   (13Z)-octadecenoic acid [lysosome] → (13Z)-octadecenoic acid [cytosol] Closed in the default model.

2269. MAR09743
   (13Z,16Z)-docosadienoic acid [lysosome] → (13Z,16Z)-docosadienoic acid [cytosol] Closed in the default model.

2270. MAR09744
   (4Z,7Z,10Z,13Z,16Z)-DPA [lysosome] → (4Z,7Z,10Z,13Z,16Z)-DPA [cytosol] Closed in the default model.

2271. MAR09745
   (6Z,9Z)-octadecadienoic acid [lysosome] → (6Z,9Z)-octadecadienoic acid [cytosol] Closed in the default model.

2272. MAR09746
   (6Z,9Z,12Z,15Z,18Z)-TPA [lysosome] → (6Z,9Z,12Z,15Z,18Z)-TPA [cytosol] Closed in the default model.

2273. MAR09747
   (6Z,9Z,12Z,15Z,18Z,21Z)-THA [lysosome] → (6Z,9Z,12Z,15Z,18Z,21Z)-THA [cytosol] Closed in the default model.

2274. MAR09748
   (7Z)-octadecenoic acid [lysosome] → (7Z)-octadecenoic acid [cytosol] Closed in the default model.

2275. MAR09749
   (7Z)-tetradecenoic acid [lysosome] → (7Z)-tetradecenoic acid [cytosol] Closed in the default model.

2276. MAR09750
   (9E)-tetradecenoic acid [lysosome] → (9E)-tetradecenoic acid [cytosol] Closed in the default model.

2277. MAR09751
   (9Z,12Z,15Z,18Z)-TTA [lysosome] → (9Z,12Z,15Z,18Z)-TTA [cytosol] Closed in the default model.

2278. MAR09752
   (9Z,12Z,15Z,18Z,21Z)-TPA [lysosome] → (9Z,12Z,15Z,18Z,21Z)-TPA [cytosol] Closed in the default model.

2279. MAR09753
   10,13,16,19-docosatetraenoic acid [lysosome] → 10,13,16,19-docosatetraenoic acid [cytosol] Closed in the default model.

2280. MAR09754
   10,13,16-docosatriynoic acid [lysosome] → 10,13,16-docosatriynoic acid [cytosol] Closed in the default model.

2281. MAR09755
   12,15,18,21-tetracosatetraenoic acid [lysosome] → 12,15,18,21-tetracosatetraenoic acid [cytosol] Closed in the default model.

2282. MAR09756
   13,16,19-docosatrienoic acid [lysosome] → 13,16,19-docosatrienoic acid [cytosol] Closed in the default model.

2283. MAR09757
   7-palmitoleic acid [lysosome] → 7-palmitoleic acid [cytosol] Closed in the default model.

2284. MAR09758
   8,11-eicosadienoic acid [lysosome] → 8,11-eicosadienoic acid [cytosol] Closed in the default model.

2285. MAR09759
   9-eicosenoic acid [lysosome] → 9-eicosenoic acid [cytosol] Closed in the default model.

2286. MAR09760
   9-heptadecylenic acid [lysosome] → 9-heptadecylenic acid [cytosol] Closed in the default model.

2287. MAR09761
   adrenic acid [lysosome] → adrenic acid [cytosol] Closed in the default model.

2288. MAR09762
   arachidonate [lysosome] → arachidonate [cytosol] Closed in the default model.

2289. MAR09763
   behenic acid [lysosome] → behenic acid [cytosol] Closed in the default model.

2290. MAR09764
   cerotic acid [lysosome] → cerotic acid [cytosol] Closed in the default model.

2291. MAR09765
   cis-cetoleic acid [lysosome] → cis-cetoleic acid [cytosol] Closed in the default model.

2292. MAR09766
   cis-erucic acid [lysosome] → cis-erucic acid [cytosol] Closed in the default model.

2293. MAR09767
   cis-gondoic acid [lysosome] → cis-gondoic acid [cytosol] Closed in the default model.

2294. MAR09768
   cis-vaccenic acid [lysosome] → cis-vaccenic acid [cytosol] Closed in the default model.

2295. MAR09769
   DHA [lysosome] → DHA [cytosol] Closed in the default model.

2296. MAR09770
   dihomo-gamma-linolenate [lysosome] → dihomo-gamma-linolenate [cytosol] Closed in the default model.

2297. MAR09771
   DPA [lysosome] → DPA [cytosol] Closed in the default model.

2298. MAR09772
   eicosanoate [lysosome] → eicosanoate [cytosol] Closed in the default model.

2299. MAR09773
   elaidate [lysosome] → elaidate [cytosol] Closed in the default model.

2300. MAR09774
   EPA [lysosome] → EPA [cytosol] Closed in the default model.

2301. MAR09775
   gamma-linolenate [lysosome] → gamma-linolenate [cytosol] Closed in the default model.

2302. MAR09776
   henicosanoic acid [lysosome] → henicosanoic acid [cytosol] Closed in the default model.

2303. MAR09777
   lauric acid [lysosome] → lauric acid [cytosol] Closed in the default model.

2304. MAR09778
   lignocerate [lysosome] → lignocerate [cytosol] Closed in the default model.

2305. MAR09779
   linoleate [lysosome] → linoleate [cytosol] Closed in the default model.

2306. MAR09780
   linolenate [lysosome] → linolenate [cytosol] Closed in the default model.

2307. MAR09781
   margaric acid [lysosome] → margaric acid [cytosol] Closed in the default model.

2308. MAR09782
   mead acid [lysosome] → mead acid [cytosol] Closed in the default model.

2309. MAR09783
   myristic acid [lysosome] → myristic acid [cytosol] Closed in the default model.

2310. MAR09784
   nervonic acid [lysosome] → nervonic acid [cytosol] Closed in the default model.

2311. MAR00339
   ATP [cytosol] + H2O [cytosol] + nervonic acid [cytosol] → ADP [cytosol] + H+ [cytosol] + nervonic acid [extracellular] + Pi [cytosol]
   Genes: ABCA1 Closed in the default model.

2312. MAR00336
   nervonic acid [extracellular] → nervonic acid [cytosol]
   Genes: SLC27A6 or FABP3 or SLC27A1 or CD36 or SLC27A3 or FABP2 or FABP1 or FABP7 or FABP5 or SLC27A4 or FABP6 or FABP4 or FABP12 or FABP9

2313. MAR08947, EC 6.2.1.-
   Na+ [extracellular] + nervonic acid [extracellular] → Na+ [cytosol] + nervonic acid [cytosol]
   Genes: SLC27A6 or SLC27A1 or SLC27A3 or SLC27A4 Closed in the default model.

2314. Transport of 15-Tetracosenoate, Diffusion
   ATP [cytosol] + H2O [cytosol] + nervonic acid [extracellular] → ADP [cytosol] + H+ [cytosol] + nervonic acid [cytosol] + Pi [cytosol]
   Genes: SLC27A5 or SLC27A6 or SLC27A1 or SLC27A2 or SLC27A3 or SLC27A4
   Evidence: PMID 16868315, 17901542, 16357361, 17495600 Closed in the default model.

2315. MAR09785
   nonadecylic acid [lysosome] → nonadecylic acid [cytosol] Closed in the default model.

2316. MAR00281
   ATP [cytosol] + H2O [cytosol] + nonadecylic acid [cytosol] → ADP [cytosol] + H+ [cytosol] + nonadecylic acid [extracellular] + Pi [cytosol]
   Genes: ABCA1 Closed in the default model.

2317. MAR00278
   nonadecylic acid [extracellular] → nonadecylic acid [cytosol]
   Genes: SLC27A6 or FABP3 or SLC27A1 or CD36 or SLC27A3 or FABP2 or FABP1 or FABP7 or FABP5 or SLC27A4 or FABP6 or FABP4 or FABP12 or FABP9 Closed in the default model.

2318. MAR09786
   oleate [lysosome] → oleate [cytosol] Closed in the default model.

2319. MAR00265
   ATP [cytosol] + H2O [cytosol] + oleate [cytosol] → ADP [cytosol] + H+ [cytosol] + oleate [extracellular] + Pi [cytosol]
   Genes: ABCA1
   Evidence: PMID 16858612

2320. MAR00262
   oleate [extracellular] → oleate [cytosol]
   Genes: SLC27A6 or FABP3 or SLC27A1 or CD36 or SLC27A3 or FABP2 or FABP1 or FABP7 or FABP5 or SLC27A4 or FABP6 or FABP4 or FABP12 or FABP9
   Evidence: PMID 12883891, 12856180, 11023036, 1554704, 18021224, 4553030, 793184, 8725559, 8781017, 12739169 Closed in the default model.

2321. MAR08940, EC 6.2.1.-
   Na+ [extracellular] + oleate [extracellular] → Na+ [cytosol] + oleate [cytosol]
   Genes: SLC27A6 or SLC27A1 or SLC27A3 or SLC27A4 Closed in the default model.

2322. Uptake of Octadecenoate
   ATP [cytosol] + CoA [cytosol] + oleate [extracellular] → AMP [cytosol] + oleoyl-CoA [cytosol] + PPi [cytosol]
   Genes: SLC27A4
   Evidence: PMID 10518211, 20086080, 12856180, 26635907 Closed in the default model.

2323. Fatty Acid Intracellular Transport
   oleoyl-CoA [cytosol] ⇌ oleoyl-CoA [peroxisome]

2324. Postulated Transport Reaction, EC 2.3.1.86
   oleoyl-CoA [cytosol] ⇌ oleoyl-CoA [mitochondria]

2325. MAR09787
   omega-3-arachidonic acid [lysosome] → omega-3-arachidonic acid [cytosol] Closed in the default model.

2326. MAR00359
   ATP [cytosol] + H2O [cytosol] + omega-3-arachidonic acid [cytosol] → ADP [cytosol] + H+ [cytosol] + omega-3-arachidonic acid [extracellular] + Pi [cytosol]
   Genes: ABCA1 Closed in the default model.

2327. MAR00356
   omega-3-arachidonic acid [extracellular] → omega-3-arachidonic acid [cytosol]
   Genes: SLC27A6 or FABP3 or SLC27A1 or CD36 or SLC27A3 or FABP2 or FABP1 or FABP7 or FABP5 or SLC27A4 or FABP6 or FABP4 or FABP12 or FABP9

2328. MAR09788
   palmitate [lysosome] → palmitate [cytosol] Closed in the default model.

2329. MAR09789
   palmitolate [lysosome] → palmitolate [cytosol] Closed in the default model.

2330. MAR09790
   pentadecylic acid [lysosome] → pentadecylic acid [cytosol] Closed in the default model.

2331. MAR00215
   ATP [cytosol] + H2O [cytosol] + pentadecylic acid [cytosol] → ADP [cytosol] + H+ [cytosol] + pentadecylic acid [extracellular] + Pi [cytosol]
   Genes: ABCA1

2332. MAR00212
   pentadecylic acid [extracellular] → pentadecylic acid [cytosol]
   Genes: SLC27A6 or FABP3 or SLC27A1 or CD36 or SLC27A3 or FABP2 or FABP1 or FABP7 or FABP5 or SLC27A4 or FABP6 or FABP4 or FABP12 or FABP9 Closed in the default model.

2333. MAR09791
   physeteric acid [lysosome] → physeteric acid [cytosol] Closed in the default model.

2334. MAR00211
   ATP [cytosol] + H2O [cytosol] + physeteric acid [cytosol] → ADP [cytosol] + H+ [cytosol] + physeteric acid [extracellular] + Pi [cytosol]
   Genes: ABCA1

2335. MAR00208
   physeteric acid [extracellular] → physeteric acid [cytosol]
   Genes: SLC27A6 or FABP3 or SLC27A1 or CD36 or SLC27A3 or FABP2 or FABP1 or FABP7 or FABP5 or SLC27A4 or FABP6 or FABP4 or FABP12 or FABP9 Closed in the default model.

2336. MAR09792
   stearate [lysosome] → stearate [cytosol] Closed in the default model.

2337. MAR00253
   ATP [cytosol] + H2O [cytosol] + stearate [cytosol] → ADP [cytosol] + H+ [cytosol] + Pi [cytosol] + stearate [extracellular]
   Genes: ABCA1
   Evidence: PMID 16858612

2338. MAR00248
   stearate [extracellular] → stearate [cytosol]
   Genes: SLC27A6 or FABP3 or SLC27A1 or CD36 or SLC27A3 or FABP2 or FABP1 or FABP7 or FABP5 or SLC27A4 or FABP6 or FABP4 or FABP12 or FABP9
   Evidence: PMID 12883891, 12856180, 11023036, 1554704, 18021224, 4553030, 793184, 8725559, 8781017, 12739169 Closed in the default model.

2339. MAR08941, EC 6.2.1.-
   Na+ [extracellular] + stearate [extracellular] → Na+ [cytosol] + stearate [cytosol]
   Genes: SLC27A6 or SLC27A1 or SLC27A3 or SLC27A4 Closed in the default model.

2340. Uptake of Octadecanoate (N-C18:0)
   ATP [cytosol] + CoA [cytosol] + stearate [extracellular] → AMP [cytosol] + PPi [cytosol] + stearoyl-CoA [cytosol]
   Evidence: PMID 10518211, 20086080, 12856180, 26635907 Closed in the default model.

2341. Fatty Acid Intracellular Transport, EC 2.4.99.7
   stearoyl-CoA [cytosol] ⇌ stearoyl-CoA [peroxisome]

2342. Transport of Stearoyl Coenzyme A from Cytosol to Peroxisomes
   ATP [cytosol] + H2O [cytosol] + stearoyl-CoA [cytosol] → ADP [cytosol] + H+ [cytosol] + Pi [cytosol] + stearoyl-CoA [peroxisome]
   Genes: ABCD1

2343. MAR09793
   stearidonic acid [lysosome] → stearidonic acid [cytosol]
   Genes: SLC27A5 Closed in the default model.

2344. MAR00355
   ATP [cytosol] + H2O [cytosol] + stearidonic acid [cytosol] → ADP [cytosol] + H+ [cytosol] + Pi [cytosol] + stearidonic acid [extracellular]
   Genes: ABCA1 Closed in the default model.

2345. MAR00352
   stearidonic acid [extracellular] → stearidonic acid [cytosol]
   Genes: SLC27A6 or FABP3 or SLC27A1 or CD36 or SLC27A3 or FABP2 or FABP1 or FABP7 or FABP5 or SLC27A4 or FABP6 or FABP4 or FABP12 or FABP9

2346. MAR09794
   tricosanoic acid [lysosome] → tricosanoic acid [cytosol] Closed in the default model.

2347. MAR00329
   ATP [cytosol] + H2O [cytosol] + tricosanoic acid [cytosol] → ADP [cytosol] + H+ [cytosol] + Pi [cytosol] + tricosanoic acid [extracellular]
   Genes: ABCA1

2348. MAR00326
   tricosanoic acid [extracellular] → tricosanoic acid [cytosol]
   Genes: SLC27A6 or FABP3 or SLC27A1 or CD36 or SLC27A3 or FABP2 or FABP1 or FABP7 or FABP5 or SLC27A4 or FABP6 or FABP4 or FABP12 or FABP9 Closed in the default model.

2349. MAR09795
   tridecylic acid [lysosome] → tridecylic acid [cytosol] Closed in the default model.

2350. MAR00194
   ATP [cytosol] + H2O [cytosol] + tridecylic acid [cytosol] → ADP [cytosol] + H+ [cytosol] + Pi [cytosol] + tridecylic acid [extracellular]
   Genes: ABCA1

2351. MAR00191
   tridecylic acid [extracellular] → tridecylic acid [cytosol]
   Genes: SLC27A6 or FABP3 or SLC27A1 or CD36 or SLC27A3 or FABP2 or FABP1 or FABP7 or FABP5 or SLC27A4 or FABP6 or FABP4 or FABP12 or FABP9 Closed in the default model.

2352. MAR09796
   ximenic acid [lysosome] → ximenic acid [cytosol] Closed in the default model.

2353. MAR00347
   ATP [cytosol] + H2O [cytosol] + ximenic acid [cytosol] → ADP [cytosol] + H+ [cytosol] + Pi [cytosol] + ximenic acid [extracellular]
   Genes: ABCA1

2354. MAR00344
   ximenic acid [extracellular] → ximenic acid [cytosol]
   Genes: SLC27A6 or FABP3 or SLC27A1 or CD36 or SLC27A3 or FABP2 or FABP1 or FABP7 or FABP5 or SLC27A4 or FABP6 or FABP4 or FABP12 or FABP9 Closed in the default model.

2355. MAR00731
   ceramide pool [cytosol] → ceramide pool [Golgi apparatus]
   Genes: CERT1 Closed in the default model.

Subsystem: Transport reactions